One subsystem of iEco1288_CFT073 (cslavenc/allofbiologyateth), a genome-scale metabolic model of an organism or community that the file does not name: 247 reactions and 5 genes (part 2 of 2).

123. Glycine betaine transport via diffusion (extracellular to periplasm)
   Glycine betaine [extracellular] <-> Glycine betaine [periplasm]
   Genes: (c0388) or (c1071) or (c1822) or (c2758)

124. Glycerol-2-phosphate transport via diffusion (extracellular to periplasm)
   Glycerol 2-phosphate [extracellular] <-> Glycerol 2-phosphate [periplasm]
   Genes: (c0388) or (c1071) or (c1822) or (c2758)

125. Glycerol-3-phosphate transport via diffusion (extracellular to periplasm)
   Glycerol 3-phosphate [extracellular] <-> Glycerol 3-phosphate [periplasm]
   Genes: (c0388) or (c1071) or (c1822) or (c2758)

126. D-glycerate transport via diffusion (extracellular to periplasm)
   (R)-Glycerate [extracellular] <-> (R)-Glycerate [periplasm]
   Genes: (c0388) or (c1071) or (c1822) or (c2758)

127. glycolate transport via diffusion (extracellular to periplasm)
   Glycolate [extracellular] <-> Glycolate [periplasm]
   Genes: (c0388) or (c1071) or (c1822) or (c2758)

128. glycerol transport via diffusion (extracellular to periplasm)
   Glycerol [extracellular] <-> Glycerol [periplasm]
   Genes: (c0388) or (c1071) or (c1822) or (c2758)

129. Glycine transport via diffusion (extracellular to periplasm)
   Glycine [extracellular] <-> Glycine [periplasm]
   Genes: (c0388) or (c1071) or (c1822) or (c2758)

130. GMP transport via diffusion (extracellular to periplasm)
   GMP [extracellular] <-> GMP [periplasm]
   Genes: (c0388) or (c1071) or (c1822) or (c2758)

131. guanosine transport via diffusion (extracellular to periplasm)
   Guanosine [extracellular] <-> Guanosine [periplasm]
   Genes: (c0388) or (c1071) or (c1822) or (c2758)

132. glutathione (ox) transport via diffusion (extracellular to periplasm)
   Oxidized glutathione [extracellular] <-> Oxidized glutathione [periplasm]
   Genes: (c0388) or (c1071) or (c1822) or (c2758)

133. glutathione transport via diffusion (extracellular to periplasm)
   Reduced glutathione [extracellular] <-> Reduced glutathione [periplasm]
   Genes: (c0388) or (c1071) or (c1822) or (c2758)

134. GTP transport via diffusion (extracellular to periplasm)
   GTP [extracellular] <-> GTP [periplasm]
   Genes: (c0388) or (c1071) or (c1822) or (c2758)

135. hydrogen peroxide transport via diffusion (external)
   Hydrogen peroxide [extracellular] <-> Hydrogen peroxide [periplasm]
   Genes: (c0388) or (c1071) or (c1822) or (c2758)

136. h2s transport via diffusion (extracellular to periplasm)
   Hydrogen sulfide [extracellular] <-> Hydrogen sulfide [periplasm]
   Genes: (c0388) or (c1071) or (c1822) or (c2758)

137. hydrogen transport via diffusion (extracellular to periplasm)
   H2 [extracellular] <-> H2 [periplasm]
   Genes: (c0388) or (c1071) or (c1822) or (c2758)

138. 3-hydroxycinnamic acid transport via diffusion (extracellular to periplasm)
   3-hydroxycinnamic acid [extracellular] <-> 3-hydroxycinnamic acid [periplasm]
   Genes: (c0388) or (c1071) or (c1822) or (c2758)

139. mercury (Hg+2) transport via diffusion (extracellular to periplasm)
   Hg2+ [extracellular] <-> Hg2+ [periplasm]
   Genes: (c0388) or (c1071) or (c1822) or (c2758)

140. L-histidine transport via diffusion (extracellular to periplasm)
   L-Histidine [extracellular] <-> L-Histidine [periplasm]
   Genes: (c0388) or (c1071) or (c1822) or (c2758)

141. L-homoserine transport via diffusion (extracellular to periplasm)
   L-Homoserine [extracellular] <-> L-Homoserine [periplasm]
   Genes: (c0388) or (c1071) or (c1822) or (c2758)

142. 3-(3-hydroxyphenyl)propionate transport via diffusion (extracellular to periplasm)
   3-(3-hydroxy-phenyl)propionate [extracellular] <-> 3-(3-hydroxy-phenyl)propionate [periplasm]
   Genes: (c0388) or (c1071) or (c1822) or (c2758)

143. proton transport via diffusion (extracellular to periplasm)
   H+ [extracellular] <-> H+ [periplasm]
   Genes: (c1071) or (c1822) or (c2758) or (c0388)

144. Hexanoate transport via diffusion (extracellular to periplasm)
   Hexanoate (n-C6:0) [extracellular] <-> Hexanoate (n-C6:0) [periplasm]
   Genes: (c0388) or (c1071) or (c1822) or (c2758)

145. Hypoxanthine transport via diffusion (extracellular to periplasm)
   Hypoxanthine [extracellular] <-> Hypoxanthine [periplasm]
   Genes: (c0388) or (c1071) or (c1822) or (c2758)

146. L-idonate transport via diffusion (extracellular to periplasm)
   L-Idonate [extracellular] <-> L-Idonate [periplasm]
   Genes: (c0388) or (c1071) or (c1822) or (c2758)

147. L-isoleucine transport via diffusion (extracellular to periplasm)
   L-Isoleucine [extracellular] <-> L-Isoleucine [periplasm]
   Genes: (c0388) or (c1071) or (c1822) or (c2758)

148. IMP transport via diffusion (extracellular to periplasm)
   IMP [extracellular] <-> IMP [periplasm]
   Genes: (c0388) or (c1071) or (c1822) or (c2758)

149. Indole transport via diffusion (extracellular to periplasm)
   Indole [extracellular] <-> Indole [periplasm]
   Genes: (c0388) or (c1071) or (c1822) or (c2758)

150. inositol transport via diffusion (extracellular to periplasm)
   myo-Inositol [extracellular] <-> myo-Inositol [periplasm]
   Genes: (c0388) or (c1071) or (c1822) or (c2758)

151. isethionate transport via diffusion (extracellular to periplasm)
   Isethionic acid [extracellular] <-> Isethionic acid [periplasm]
   Genes: (c0388) or (c1071) or (c1822) or (c2758)

152. potassium transport via diffusion (extracellular to periplasm)
   potassium [extracellular] <-> potassium [periplasm]
   Genes: (c0388) or (c1071) or (c1822) or (c2758)

153. Lactose transport via diffusion (extracellular to periplasm)
   Lactose [extracellular] <-> Lactose [periplasm]
   Genes: (c0388) or (c1071) or (c1822) or (c2758)

154. L-leucine transport via diffusion (extracellular to periplasm)
   L-Leucine [extracellular] <-> L-Leucine [periplasm]
   Genes: (c0388) or (c1071) or (c1822) or (c2758)

155. L-lysine transport via diffusion (extracellular to periplasm)
   L-Lysine [extracellular] <-> L-Lysine [periplasm]
   Genes: (c0388) or (c1071) or (c1822) or (c2758)

156. L-Lyxose transport via diffusion (extracellular to periplasm)
   L-Lyxose [extracellular] <-> L-Lyxose [periplasm]
   Genes: (c0388) or (c1071) or (c1822) or (c2758)

157. L-lactate transport via diffusion (extracellular to periplasm)
   L-Lactate [extracellular] <-> L-Lactate [periplasm]
   Genes: NONE

158. D-Malate transport via diffusion (extracellular to periplasm)
   D-Malate [extracellular] <-> D-Malate [periplasm]
   Genes: (c1822) or (c1071) or (c2758) or (c0388)

159. Malate transport via diffusion (extracellular to periplasm)
   L-Malate [extracellular] <-> L-Malate [periplasm]
   Genes: (c0388) or (c1071) or (c1822) or (c2758)

160. Mannose 6-phosphate transport via diffusion (extracellular to periplasm)
   D-Mannose 6-phosphate [extracellular] <-> D-Mannose 6-phosphate [periplasm]
   Genes: (c0388) or (c1071) or (c1822) or (c2758)

161. 2-O-alpha-mannosyl-D-glycerate transport via diffusion (extracellular to periplasm)
   2(alpha-D-Mannosyl)-D-glycerate [extracellular] <-> 2(alpha-D-Mannosyl)-D-glycerate [periplasm]
   Genes: (c0388) or (c1071) or (c1822) or (c2758)

162. D-mannose transport via diffusion (extracellular to periplasm)
   D-Mannose [extracellular] <-> D-Mannose [periplasm]
   Genes: (c0388) or (c1071) or (c1822) or (c2758)

163. melibiose transport via diffusion (extracellular to periplasm)
   Melibiose [extracellular] <-> Melibiose [periplasm]
   Genes: (c0388) or (c1071) or (c1822) or (c2758)

164. D-methionine transport via diffusion (extracellular to periplasm)
   D-Methionine [extracellular] <-> D-Methionine [periplasm]
   Genes: (c0388) or (c1071) or (c1822) or (c2758)

165. L-methionine S-oxide diffusion (extracellular)
   L-Methionine Sulfoxide [extracellular] <-> L-Methionine Sulfoxide [periplasm]
   Genes: (c0388) or (c1071) or (c1822) or (c2758)

166. L-methionine R-oxide diffusion (extracellular)
   L-methionine-R-sulfoxide [extracellular] <-> L-methionine-R-sulfoxide [periplasm]
   Genes: (c0388) or (c1071) or (c1822) or (c2758)

167. L-methionine transport via diffusion (extracellular to periplasm)
   L-Methionine [extracellular] <-> L-Methionine [periplasm]
   Genes: (c0388) or (c1071) or (c1822) or (c2758)

168. magnesium (Mg+2) transport via diffusion (extracellular to periplasm)
   magnesium [extracellular] <-> magnesium [periplasm]
   Genes: (c0388) or (c1071) or (c1822) or (c2758)

169. S-methyl-L-methionine transport via diffusion (extracellular to periplasm)
   S-Methyl-L-methionine [extracellular] <-> S-Methyl-L-methionine [periplasm]
   Genes: (c0388) or (c1071) or (c1822) or (c2758)

170. mannitol transport via diffusion (extracellular to periplasm)
   D-Mannitol [extracellular] <-> D-Mannitol [periplasm]
   Genes: (c0388) or (c1071) or (c1822) or (c2758)

171. Manganese (Mn+2) transport via diffusion (extracellular to periplasm)
   Mn2+ [extracellular] <-> Mn2+ [periplasm]
   Genes: (c0388) or (c1071) or (c1822) or (c2758)

172. molybdate transport via diffusion (extracellular to periplasm)
   Molybdate [extracellular] <-> Molybdate [periplasm]
   Genes: (c0388) or (c1071) or (c1822) or (c2758)

173. methanesulfonate transport via diffusion (extracellular to periplasm)
   methanesulfonate [extracellular] <-> methanesulfonate [periplasm]
   Genes: (c0388) or (c1071) or (c1822) or (c2758)

174. nitrious oxide transport via diffusion (extracellular to periplasm)
   Nitrous oxide [extracellular] <-> Nitrous oxide [periplasm]
   Genes: (c0388) or (c1071) or (c1822) or (c2758)

175. Nicotinic acid transport via diffusion (extracellular to periplasm)
   Nicotinate [extracellular] <-> Nicotinate [periplasm]
   Genes: (c0388) or (c1071) or (c1822) or (c2758)

176. sodium transport via diffusion (extracellular to periplasm)
   Sodium [extracellular] <-> Sodium [periplasm]
   Genes: (c0388) or (c1071) or (c1822) or (c2758)

177. ammonia transport via diffusion (extracellular to periplasm)
   Ammonium [extracellular] <-> Ammonium [periplasm]
   Genes: (c0388) or (c1071) or (c1822) or (c2758)

178. nickel transport via diffusion (extracellular to periplasm)
   nickel [extracellular] <-> nickel [periplasm]
   Genes: (c0388) or (c1071) or (c1822) or (c2758)

179. NMN transport via diffusion (extracellular to periplasm)
   NMN [extracellular] <-> NMN [periplasm]
   Genes: (c0388) or (c1071) or (c1822) or (c2758)

180. nitrite transport via diffusion (extracellular to periplasm)
   Nitrite [extracellular] <-> Nitrite [periplasm]
   Genes: (c0388) or (c1071) or (c1822) or (c2758)

181. nitrate transport via diffusion (extracellular to periplasm)
   Nitrate [extracellular] <-> Nitrate [periplasm]
   Genes: (c0388) or (c1071) or (c2758) or (c1822)

182. nitric oxide transport via diffusion (extracellular to periplasm)
   Nitric oxide [extracellular] <-> Nitric oxide [periplasm]
   Genes: (c0388) or (c1071) or (c1822) or (c2758)

183. superoxide anion transport via diffusion (extracellular to periplasm)
   Superoxide anion [extracellular] <-> Superoxide anion [periplasm]
   Genes: (c0388) or (c1071) or (c1822) or (c2758)

184. oxygen transport via diffusion (extracellular to periplasm)
   O2 [extracellular] <-> O2 [periplasm]
   Genes: (c0388) or (c1071) or (c1822) or (c2758)

185. Octanoate transport via diffusion (extracellular to periplasm)
   octanoate (n-C8:0) [extracellular] <-> octanoate (n-C8:0) [periplasm]
   Genes: (c0388) or (c1071) or (c1822) or (c2758)

186. ornithine transport via diffusion (extracellular to periplasm)
   Ornithine [extracellular] <-> Ornithine [periplasm]
   Genes: (c0388) or (c1071) or (c1822) or (c2758)

187. Orotate transport via diffusion (extracellular to periplasm)
   Orotate [extracellular] <-> Orotate [periplasm]
   Genes: (c1822) or (c1071) or (c0388) or (c2758)

188. phenethylacetaldehyde transport via diffusion (extracellular to periplasm)
   Phenylacetaldehyde [extracellular] <-> Phenylacetaldehyde [periplasm]
   Genes: (c0388) or (c1071) or (c1822) or (c2758)

189. phenethylamine transport via diffusion (extracellular to periplasm)
   Phenethylamine [extracellular] <-> Phenethylamine [periplasm]
   Genes: (c0388) or (c1071) or (c1822) or (c2758)

190. L-phenylalanine transport via diffusion (extracellular to periplasm)
   L-Phenylalanine [extracellular] <-> L-Phenylalanine [periplasm]
   Genes: (c0388) or (c1071) or (c1822) or (c2758)

191. phosphate transport via diffusion (extracellular to periplasm)
   Phosphate [extracellular] <-> Phosphate [periplasm]
   Genes: (c0388) or (c1071) or (c1822) or (c2758)

192. Pantothenate transport via diffusion (extracellular to periplasm)
   (R)-Pantothenate [extracellular] <-> (R)-Pantothenate [periplasm]
   Genes: (c0388) or (c1071) or (c1822) or (c2758)

193. propanal transport via diffusion (extracellular to periplasm)
   Propanal [extracellular] <-> Propanal [periplasm]
   Genes: (c0388) or (c1071) or (c1822) or (c2758)

194. propionate transport via diffusion
   Propionate (n-C3:0) [extracellular] <-> Propionate (n-C3:0) [periplasm]
   Genes: (c1822) or (c1071) or (c2758) or (c0388)

195. 3-phenylpropionate transport via diffusion (extracellular to periplasm)
   Phenylpropanoate [extracellular] <-> Phenylpropanoate [periplasm]
   Genes: (c0388) or (c1071) or (c1822) or (c2758)

196. Phosphonate transport via diffusion (extracellular to periplasm)
   Phosphonate [extracellular] <-> Phosphonate [periplasm]
   Genes: (c0388) or (c1071) or (c1822) or (c2758)

197. L-Prolinylglycine transport via diffusion (extracellular to periplasm)
   L-Prolinylglycine [extracellular] <-> L-Prolinylglycine [periplasm]
   Genes: (c0388) or (c1071) or (c1822) or (c2758)

198. L-proline transport via diffusion (extracellular to periplasm)
   L-Proline [extracellular] <-> L-Proline [periplasm]
   Genes: (c0388) or (c1071) or (c1822) or (c2758)

199. psicoselysine transporter via diffusion (extracellular)
   psicoselysine [extracellular] <-> psicoselysine [periplasm]
   Genes: (c1071) or (c2758) or (c1822) or (c0388)

200. phospho-L-serine transport via diffusion (extracellular to periplasm)
   O-Phospho-L-serine [extracellular] <-> O-Phospho-L-serine [periplasm]
   Genes: (c0388) or (c1071) or (c1822) or (c2758)

201. putrescine transport via diffusion (extracellular to periplasm)
   Putrescine [extracellular] <-> Putrescine [periplasm]
   Genes: (c0388) or (c1071) or (c1822) or (c2758)

202. pyruvate transport via diffusion (extracellular to periplasm)
   Pyruvate [extracellular] <-> Pyruvate [periplasm]
   Genes: (c0388) or (c1071) or (c1822) or (c2758)

203. Ribose 5-phosphate transport via diffusion (extracellular to periplasm)
   alpha-D-Ribose 5-phosphate [extracellular] <-> alpha-D-Ribose 5-phosphate [periplasm]
   Genes: (c0388) or (c1071) or (c1822) or (c2758)

204. ribose transport via diffusion (extracellular to periplasm)
   D-Ribose [extracellular] <-> D-Ribose [periplasm]
   Genes: (c0388) or (c1071) or (c1822) or (c2758)

205. L-rhamnose transport via diffusion (extracellular to periplasm)
   L-Rhamnose [extracellular] <-> L-Rhamnose [periplasm]
   Genes: (c0388) or (c1071) or (c1822) or (c2758)

206. D-sorbitol transport via diffusion (extracellular to periplasm)
   D-Sorbitol [extracellular] <-> D-Sorbitol [periplasm]
   Genes: (c0388) or (c1071) or (c1822) or (c2758)

207. L-serine transport via diffusion (extracellular to periplasm)
   L-Serine [extracellular] <-> L-Serine [periplasm]
   Genes: (c0388) or (c1071) or (c1822) or (c2758)

208. shikimate transport via diffusion (extracellular to periplasm)
   Shikimate [extracellular] <-> Shikimate [periplasm]
   Genes: (c0388) or (c1071) or (c1822) or (c2758)

209. SO2 transport via diffusion (extracellular to periplasm)
   sulfur dioxide [extracellular] <-> sulfur dioxide [periplasm]
   Genes: (c0388) or (c1071) or (c1822) or (c2758)

210. sulfite transport via diffusion (extracellular to periplasm)
   Sulfite [extracellular] <-> Sulfite [periplasm]
   Genes: (c1822) or (c2758) or (c0388) or (c1071)

211. sulfate transport via diffusion (extracellular to periplasm)
   Sulfate [extracellular] <-> Sulfate [periplasm]
   Genes: (c0388) or (c1071) or (c1822) or (c2758)

212. spermidine transport via diffusion (extracellular to periplasm)
   Spermidine [extracellular] <-> Spermidine [periplasm]
   Genes: (c0388) or (c1071) or (c1822) or (c2758)

213. succinate transport via diffusion (extracellular to periplasm)
   Succinate [extracellular] <-> Succinate [periplasm]
   Genes: (c0388) or (c1071) or (c1822) or (c2758)

214. sucrose transport transport via diffusion (extracellular to periplasm)
   Sucrose [extracellular] <-> Sucrose [periplasm]
   Genes: (c0388) or (c1071) or (c1822) or (c2758)

215. sulfoaceate transport via diffusion (extracellular to periplasm)
   sulfoacetate [extracellular] <-> sulfoacetate [periplasm]
   Genes: (c0388) or (c1071) or (c1822) or (c2758)

216. Tartrate transport via diffusion (extracellular to periplasm)
   L-tartrate [extracellular] <-> L-tartrate [periplasm]
   Genes: (c0388) or (c1071) or (c1822) or (c2758)

217. taurine transport via diffusion (extracellular to periplasm)
   Taurine [extracellular] <-> Taurine [periplasm]
   Genes: (c0388) or (c1071) or (c1822) or (c2758)

218. Thiocyanate transport via diffusion (extracellular to periplasm)
   Thiocyanate [extracellular] <-> Thiocyanate [periplasm]
   Genes: (c0388) or (c1071) or (c1822) or (c2758)

219. thymidine transport via diffusion (extracellular to periplasm)
   Thymidine [extracellular] <-> Thymidine [periplasm]
   Genes: (c0388) or (c1071) or (c1822) or (c2758)

220. Thiamine transport via diffusion (extracellular to periplasm)
   Thiamin [extracellular] <-> Thiamin [periplasm]
   Genes: (c0388) or (c1071) or (c1822) or (c2758)

221. phospho-L-threonine transport via diffusion (extracellular to periplasm)
   L-Threonine O-3-phosphate [extracellular] <-> L-Threonine O-3-phosphate [periplasm]
   Genes: (c0388) or (c1071) or (c1822) or (c2758)

222. L-threonine transport via diffusion (extracellular to periplasm)
   L-Threonine [extracellular] <-> L-Threonine [periplasm]
   Genes: (c0388) or (c1071) or (c1822) or (c2758)

223. thymine transport via diffusion (extracellular to periplasm)
   Thymine [extracellular] <-> Thymine [periplasm]
   Genes: (c1822) or (c2758) or (c0388) or (c1071)

224. Trimethylamine N-oxide transport via diffusion (extracellular to periplasm)
   Trimethylamine N-oxide [extracellular] <-> Trimethylamine N-oxide [periplasm]
   Genes: (c0388) or (c1071) or (c1822) or (c2758)

225. Trimethylamine transport via diffusion (extracellular to periplasm)
   trimethylamine [extracellular] <-> trimethylamine [periplasm]
   Genes: (c0388) or (c1071) or (c1822) or (c2758)

226. trehalose transport via diffusion (extracellular to periplasm)
   Trehalose [extracellular] <-> Trehalose [periplasm]
   Genes: (c0388) or (c1071) or (c1822) or (c2758)

227. L-tryptophan transport via diffusion (extracellular to periplasm)
   L-Tryptophan [extracellular] <-> L-Tryptophan [periplasm]
   Genes: (c0388) or (c1071) or (c1822) or (c2758)

228. thiosulfate transport via diffusion (extracellular to periplasm)
   Thiosulfate [extracellular] <-> Thiosulfate [periplasm]
   Genes: (c0388) or (c1071) or (c1822) or (c2758)

229. tungstate transport via diffusion (extracellular to periplasm)
   tungstate [extracellular] <-> tungstate [periplasm]
   Genes: (c1071) or (c2758) or (c1822) or (c0388)

230. tyramine transport via diffusion (extracellular to periplasm)
   Tyramine [extracellular] <-> Tyramine [periplasm]
   Genes: (c0388) or (c1071) or (c1822) or (c2758)

231. phopho-L-tyrosine transport via diffusion (extracellular to periplasm)
   Phosphotyrosine [extracellular] <-> Phosphotyrosine [periplasm]
   Genes: (c0388) or (c1071) or (c1822) or (c2758)

232. L-tyrosine transport via diffusion (extracellular to periplasm)
   L-Tyrosine [extracellular] <-> L-Tyrosine [periplasm]
   Genes: (c0388) or (c1071) or (c1822) or (c2758)

233. UDP-N-acetyl-D-glucosamine transport via diffusion (extracellular to periplasm)
   UDP-N-acetyl-D-glucosamine [extracellular] <-> UDP-N-acetyl-D-glucosamine [periplasm]
   Genes: (c0388) or (c1071) or (c1822) or (c2758)

234. UDP-N-acetyl-D-galactosamine transport via diffusion (extracellular to periplasm)
   UDP-N-acetyl-D-galactosamine [extracellular] <-> UDP-N-acetyl-D-galactosamine [periplasm]
   Genes: (c0388) or (c1071) or (c1822) or (c2758)

235. UDPgalactose transport via diffusion (extracellular to periplasm)
   UDPgalactose [extracellular] <-> UDPgalactose [periplasm]
   Genes: (c0388) or (c1071) or (c1822) or (c2758)

236. UDP-D-glucuronate transport via diffusion (extracellular to periplasm)
   UDP-D-glucuronate [extracellular] <-> UDP-D-glucuronate [periplasm]
   Genes: (c0388) or (c1071) or (c1822) or (c2758)

237. UDPglucose transport via diffusion (extracellular to periplasm)
   UDPglucose [extracellular] <-> UDPglucose [periplasm]
   Genes: (c0388) or (c1071) or (c1822) or (c2758)

238. UMP transport via diffusion (extracellular to periplasm)
   UMP [extracellular] <-> UMP [periplasm]
   Genes: (c1071) or (c1822) or (c2758) or (c0388)

239. uracil transport via diffusion (extracellular to periplasm)
   Uracil [extracellular] <-> Uracil [periplasm]
   Genes: (c0388) or (c1071) or (c1822) or (c2758)

240. Urea transport via diffusion (extracellular to periplasm)
   Urea [extracellular] <-> Urea [periplasm]
   Genes: (c0388) or (c1071) or (c1822) or (c2758)

241. L-valine transport via diffusion (extracellular to periplasm)
   L-Valine [extracellular] <-> L-Valine [periplasm]
   Genes: (c0388) or (c1071) or (c1822) or (c2758)

242. xanthine transport via diffusion (extracellular to periplasm)
   Xanthine [extracellular] <-> Xanthine [periplasm]
   Genes: (c0388) or (c1071) or (c1822) or (c2758)

243. XMP transport via diffusion (extracellular to periplasm)
   Xanthosine 5'-phosphate [extracellular] <-> Xanthosine 5'-phosphate [periplasm]
   Genes: (c0388) or (c1071) or (c1822) or (c2758)

244. xanthosine transport via diffusion (extracellular to periplasm)
   Xanthosine [extracellular] <-> Xanthosine [periplasm]
   Genes: (c0388) or (c1071) or (c1822) or (c2758)

245. D-xylose transport via diffusion (extracellular to periplasm)
   D-Xylose [extracellular] <-> D-Xylose [periplasm]
   Genes: (c0388) or (c1071) or (c1822) or (c2758)

246. L-xylulose transport via diffusion (extracellular to periplasm)
   L-Xylulose [extracellular] <-> L-Xylulose [periplasm]
   Genes: (c0388) or (c1071) or (c1822) or (c2758)

247. zinc (Zn+2) transport via diffusion (extracellular to periplasm)
   Zinc [extracellular] <-> Zinc [periplasm]
   Genes: (c0388) or (c1071) or (c1822) or (c2758)

Subsystem: Transport, Outer Membrane Porin